Lipopolysaccharide biosynthesis in Bacteroides vulgatus ERR2221206
Subsystem of AGORA2 Bacteroides vulgatus ERR2221206, a genome-scale metabolic model of Bacteroides vulgatus ERR2221206, version 2.01. It holds 30 reactions and 9 genes.

1. 3-deoxy-D-manno-octulosonic-acid 8-phosphate synthease, reversible, EC 2.5.1.55
   D-Arabinose 5-phosphate + H2O + Phosphoenolpyruvate <=> 3-Deoxy-D-manno-octulosonate 8-phosphate + phosphate  (cytosol)
   Genes: ERR2221206.contigs.RAST.CDS.1625

2. 3-deoxy-manno-octulosonate-8-phosphatase, EC 3.1.3.45
   H2O + 3-Deoxy-D-manno-octulosonate 8-phosphate => 3-Deoxy-D-manno-2-octulosonate + phosphate  (cytosol)
   Genes: ERR2221206.contigs.RAST.CDS.3817

3. 3-deoxy-manno-octulosonate cytidylyltransferase, EC 2.7.7.38
   CTP + 3-Deoxy-D-manno-2-octulosonate => CMP-3-deoxy-D-manno-octulosonate + Diphosphate  (cytosol)
   Genes: ERR2221206.contigs.RAST.CDS.4049

4. 3-deoxy-D-manno-octulosonic acid transferase, EC 2.4.99.13
   CMP-3-deoxy-D-manno-octulosonate + KDO-lipid IV(A) <=> CMP + H+ + KDO(2)-lipid IV(A)  (cytosol)

5. Endotoxin Synthesis (lauroyl transferase), EC 2.3.1.-
   Dodecanoyl-ACP (n-C12:0ACP) + KDO(2)-lipid IV(A) => acyl carrier protein + KDO(2)-lipid IV(A) with laurate  (cytosol)
   Genes: ERR2221206.contigs.RAST.CDS.4441

6. Endotoxin Synthesis (myristoyl transferase), EC 2.3.1.-
   KDO(2)-lipid IV(A) with laurate + Myristoyl-ACP (n-C14:0ACP) => acyl carrier protein + KDO(2)-lipid (A)  (cytosol)

7. heptosyltransferase I (LPS core synthesis), EC 2.4.1.-
   ADP-L-glycero-D-manno-heptose + KDO(2)-lipid (A) => ADP + H+ + heptosyl-kdo2-lipidA  (cytosol)

8. heptosyltransferase II (LPS core synthesis), EC 2.4.1.-
   ADP-L-glycero-D-manno-heptose + heptosyl-kdo2-lipidA => ADP + H+ + heptosyl-heptosyl-kdo2-lipidA  (cytosol)

9. LPS heptose kinase I (LPS core synthesis), EC 2.7.1.166
   ATP + heptosyl-heptosyl-kdo2-lipidA => ADP + H+ + phospho-heptosyl-heptosyl-kdo2-lipidA  (cytosol)

10. heptosyltransferase III (LPS core synthesis), EC 2.4.1.-
   ADP-L-glycero-D-manno-heptose + phospho-heptosyl-heptosyl-kdo2-lipidA => ADP + H+ + heptosyl-phospho-heptosyl-heptosyl-kdo2-lipidA  (cytosol)

11. LPS heptose kinase II (LPS core synthesis), EC 2.7.1.167
   ATP + heptosyl-phospho-heptosyl-heptosyl-kdo2-lipidA => ADP + H+ + phospho-heptosyl-phospho-heptosyl-heptosyl-kdo2-lipidA  (cytosol)

12. 3-deoxy-D-manno-octulosonic acid transferase III (LPS core biosynthesis), EC 2.4.99.12
   CMP-3-deoxy-D-manno-octulosonate + phospho-heptosyl-phospho-heptosyl-heptosyl-kdo2-lipidA => CMP + H+ + kdo-phospho-heptosyl-phospho-heptosyl-heptosyl-kdo2-lipidA  (cytosol)

13. rhamnosyltransferase I (LPS core biosynthesis), EC 2.4.1.-
   dTDP-L-rhamnose + kdo-phospho-heptosyl-phospho-heptosyl-heptosyl-kdo2-lipidA => dTDP + H+ + inner core oligosaccharide lipid A (E coli)  (cytosol)

14. glucosyltransferase I (LPS core synthesis), EC 2.4.1.-
   inner core oligosaccharide lipid A (E coli) + UDPglucose => glucosyl-inner core oligosaccharide lipid A + H+ + UDP  (cytosol)

15. galactosyltransferase I (LPS core synthesis), EC 2.4.1.-
   glucosyl-inner core oligosaccharide lipid A + UDPglucose => galactosyl-glucosyl-inner core oligosaccharide lipid A + H+ + UDP  (cytosol)

16. glucosyltransferase II (LPS core synthesis), EC 2.4.1.-
   galactosyl-glucosyl-inner core oligosaccharide lipid A + UDPglucose => glucosyl-galactosyl-glucosyl-inner core oligosaccharide lipid A + H+ + UDP  (cytosol)

17. glucosyltransferase III (LPS core synthesis), EC 2.4.1.-
   glucosyl-galactosyl-glucosyl-inner core oligosaccharide lipid A + UDPglucose => glucosyl-glucosyl-galactosyl-glucosyl-inner core oligosaccharide lipid A + H+ + UDP  (cytosol)

18. heptosyltransferase IV (LPS core synthesis), EC 2.4.1.56
   ADP-L-glycero-D-manno-heptose + glucosyl-glucosyl-galactosyl-glucosyl-inner core oligosaccharide lipid A => ADP + core oligosaccharide lipid A + H+  (cytosol)

19. 3-deoxy-D-manno-octulosonic acid transferase, EC 2.4.99.12
   CMP-3-deoxy-D-manno-octulosonate + 2,3,23-Tetrakis(beta-hydroxymyristoyl)-D-glucosaminyl-1,6-beta-D-glucosamine 1,4-bisphosphate => CMP + H+ + KDO-lipid IV(A)  (cytosol)

20. sedoheptulose 7-phosphate isomerase (reversible), EC 5.3.1.-
   Sedoheptulose 7-phosphate <=> D-Glycero-D-manno-heptose 7-phosphate  (cytosol)

21. D-glycero-D-manno-heptose 7-phosphate kinase, EC 2.7.1.167, 2.7.7.70
   ATP + D-Glycero-D-manno-heptose 7-phosphate => ADP + D-Glycero-D-manno-heptose 1,7-bisphosphate + H+  (cytosol)

22. D-glycero-D-manno-heptose 1,7-bisphosphate phosphatase, EC 3.1.3.82, 3.1.3.83
   D-Glycero-D-manno-heptose 1,7-bisphosphate + H2O => D-Glycero-D-manno-heptose 1-phosphate + phosphate  (cytosol)

23. D-glycero-D-manno-hepose 1-phosphate adenyltransferase, EC 2.7.1.167, 2.7.7.70
   ATP + D-Glycero-D-manno-heptose 1-phosphate + H+ => ADP-D-glycero-D-manno-heptose + Diphosphate  (cytosol)

24. ADP-D-glycero-D-manno-heptose epimerase, EC 5.1.3.20
   ADP-D-glycero-D-manno-heptose => ADP-L-glycero-D-manno-heptose  (cytosol)

25. dTDP-4-dehydrorhamnose reductase, reversible, EC 1.1.1.133
   dTDP-4-dehydro-6-deoxy-L-mannose(2-) + H+ + NADPH <=> dTDP-L-rhamnose + NADP+  (cytosol)
   Genes: ERR2221206.contigs.RAST.CDS.4174

26. UDP-3-O-acetylglucosamine deacetylase, EC 3.5.1.108
   H2O + UDP-3-O-(3-hydroxytetradecanoyl)-N-acetylglucosamine => Acetate + UDP-3-O-(3-hydroxytetradecanoyl)-D-glucosamine  (cytosol)

27. UDP-3-O-(3-hydroxymyristoyl)glucosamine acyltransferase, EC 2.3.1.191
   (R)-3-Hydroxytetradecanoyl-[acyl-carrier protein] + UDP-3-O-(3-hydroxytetradecanoyl)-D-glucosamine => acyl carrier protein + H+ + UDP-2,3-bis(3-hydroxytetradecanoyl)glucosamine  (cytosol)
   Genes: ERR2221206.contigs.RAST.CDS.4197

28. Lipid A disaccaride synthase, EC 2.4.1.182
   2,3-Bis(3-hydroxytetradecanoyl)-beta-D-glucosaminyl 1-phosphate + UDP-2,3-bis(3-hydroxytetradecanoyl)glucosamine => H+ + Lipid A Disaccharide + UDP  (cytosol)
   Genes: ERR2221206.contigs.RAST.CDS.2157

29. Tetraacyldisaccharide 4kinase, EC 2.7.1.130
   ATP + Lipid A Disaccharide => ADP + H+ + 2,3,23-Tetrakis(beta-hydroxymyristoyl)-D-glucosaminyl-1,6-beta-D-glucosamine 1,4-bisphosphate  (cytosol)
   Genes: ERR2221206.contigs.RAST.CDS.46

30. UDP-sugar hydrolase, EC 3.6.1.45
   H2O + UDP-2,3-bis(3-hydroxytetradecanoyl)glucosamine => 2 H+ + 2,3-Bis(3-hydroxytetradecanoyl)-beta-D-glucosaminyl 1-phosphate + UMP  (cytosol)
   Genes: ERR2221206.contigs.RAST.CDS.4493